Cofactor and Prosthetic Group Metabolism in an organism or community that the file does not name
Subsystem of 1080_or_mb1_mdr_rdr_dp_mb2_lib_bz_fix (JorgeAEP/JorgeEspejel_MasterThesis), a genome-scale metabolic model of an organism or community that the file does not name. It holds 3 reactions and 7 genes.
The model file names no subsystems; reactions are grouped by the subsystem or pathway that their identifiers have in BiGG, VMH, KEGG or MetaCyc, so a group may be only a fragment of its pathway.

reaction | equation | compartment | EC | gene rule | PMID
SMIA1: Staphyloferrin A Mediated Iron Acquisition | Iron (Fe3+) + Staphyloferrin A <=> Iron bound extracellular staphyloferrin A | extracellular space | - | NOCFIE_00422 and NOCFIE_01361 and NOCFIE_03289 | -
SMIB1: Staphyloferrin B Mediated Iron Acquisition | Iron (Fe3+) + Staphyloferrin B <=> Iron bound extracellular staphyloferrin B | extracellular space | - | NOCFIE_00422 and NOCFIE_01361 and NOCFIE_03289 | -
THIORDXi: Hydrogen peroxide reductase (thioredoxin) | Hydrogen peroxide + Reduced thioredoxin => 2 H2O + Oxidized thioredoxin | cytosol | 1.11.1.15, 1.11.1.16 | NOCFIE_01814 or NOCFIE_02672 or NOCFIE_04192 or (NOCFIE_01744 and NOCFIE_04192) or (NOCFIE_01814 and NOCFIE_04192) | -